Biosynthesis of secondary metabolites - Vreelandella piezotolerans (part 1 of 3)
KEGG pathway hpiz01110
Organism: Vreelandella piezotolerans (Prokaryotes > Bacteria > other Gammaproteobacteria > Vreelandella)
Projected from a reference pathway through KEGG orthologs, so not all of it need apply to this organism.
Class: Pathway map

Valine/isoleucine biosynthesis, pyruvate => valine / 2-oxobutanoate => isoleucine (module M00019, complete in this genome)
1. Pyruvate <=> (S)-2-Acetolactate. (S)-2-Acetolactate + CO2 <=> 2 Pyruvate (R00226, EC 2.2.1.6). Catalysed by acetolactate synthase I/II/III large subunit: GYM47_14790, GYM47_15210; acetolactate synthase I/III small subunit: ilvN (GYM47_14785).
2. (S)-2-Acetolactate <=> 3-Hydroxy-3-methyl-2-oxobutanoic acid (R05071, EC 1.1.1.86). Catalysed by ketol-acid reductoisomerase: ilvC (GYM47_14775).
3. 3-Hydroxy-3-methyl-2-oxobutanoic acid <=> (R)-2,3-Dihydroxy-3-methylbutanoate. (R)-2,3-Dihydroxy-3-methylbutanoate + NADP+ <=> 3-Hydroxy-3-methyl-2-oxobutanoic acid + NADPH + H+ (R04440, EC 1.1.1.86). Catalysed by ketol-acid reductoisomerase: ilvC.
  Alternative to steps 2-3: (S)-2-Acetolactate => (R)-2,3-Dihydroxy-3-methylbutanoate. (R)-2,3-Dihydroxy-3-methylbutanoate + NADP+ <=> (S)-2-Acetolactate + NADPH + H+ (R04439, EC 1.1.1.86). Catalysed by ketol-acid reductoisomerase: ilvC.
4. (R)-2,3-Dihydroxy-3-methylbutanoate <=> 3-Methyl-2-oxobutanoic acid. (R)-2,3-Dihydroxy-3-methylbutanoate <=> 3-Methyl-2-oxobutanoic acid + H2O (R04441, EC 4.2.1.9). Catalysed by dihydroxy-acid dehydratase: ilvD (GYM47_11635), ilvD (GYM47_12260).
5. 3-Methyl-2-oxobutanoic acid <=> L-Valine. L-Valine + 2-Oxoglutarate <=> 3-Methyl-2-oxobutanoic acid + L-Glutamate (R01214, EC 2.6.1.42). Catalysed by branched-chain amino acid aminotransferase: GYM47_02895, GYM47_03315.
6. New starting compound: 2-Oxobutanoate <=> (S)-2-Aceto-2-hydroxybutanoate. Pyruvate + 2-Oxobutanoate <=> (S)-2-Aceto-2-hydroxybutanoate + CO2 (R08648, EC 2.2.1.6). Catalysed by acetolactate synthase I/II/III large subunit: GYM47_14790, GYM47_15210; acetolactate synthase I/III small subunit: ilvN.
7. (S)-2-Aceto-2-hydroxybutanoate <=> (R)-3-Hydroxy-3-methyl-2-oxopentanoate (R05069, EC 1.1.1.86). Catalysed by ketol-acid reductoisomerase: ilvC.
8. (R)-3-Hydroxy-3-methyl-2-oxopentanoate <=> (R)-2,3-Dihydroxy-3-methylpentanoate. (R)-2,3-Dihydroxy-3-methylpentanoate + NADP+ <=> (R)-3-Hydroxy-3-methyl-2-oxopentanoate + NADPH + H+ (R05068, EC 1.1.1.86). Catalysed by ketol-acid reductoisomerase: ilvC.
9. (R)-2,3-Dihydroxy-3-methylpentanoate <=> (S)-3-Methyl-2-oxopentanoic acid. (R)-2,3-Dihydroxy-3-methylpentanoate <=> (S)-3-Methyl-2-oxopentanoic acid + H2O (R05070, EC 4.2.1.9). Catalysed by dihydroxy-acid dehydratase: ilvD.
10. (S)-3-Methyl-2-oxopentanoic acid <=> L-Isoleucine. L-Isoleucine + 2-Oxoglutarate <=> (S)-3-Methyl-2-oxopentanoic acid + L-Glutamate (R02199, EC 2.6.1.42). Catalysed by branched-chain amino acid aminotransferase: GYM47_02895, GYM47_03315.

Heme biosynthesis, plants and bacteria, glutamate => heme (module M00121, complete in this genome)
1. L-Glutamate <=> L-Glutamyl-tRNA(Glu). tRNA(Glu) + L-Glutamate + ATP <=> L-Glutamyl-tRNA(Glu) + Diphosphate + AMP (R05578, EC 6.1.1.17). Catalysed by glutamyl-tRNA synthetase: GYM47_05075.
2. L-Glutamyl-tRNA(Glu) <=> (S)-4-Amino-5-oxopentanoate. L-Glutamyl-tRNA(Glu) + NADPH + H+ <=> (S)-4-Amino-5-oxopentanoate + tRNA(Glu) + NADP+ (R04109, EC 1.2.1.70). Catalysed by glutamyl-tRNA reductase: GYM47_05925.
3. (S)-4-Amino-5-oxopentanoate <=> 5-Aminolevulinate. 5-Aminolevulinate <=> (S)-4-Amino-5-oxopentanoate (R02272, EC 5.4.3.8). Catalysed by glutamate-1-semialdehyde 2,1-aminomutase: hemL (GYM47_18125).
4. 5-Aminolevulinate <=> Porphobilinogen. 2 5-Aminolevulinate <=> Porphobilinogen + 2 H2O (R00036, EC 4.2.1.24). Catalysed by porphobilinogen synthase: hemB (GYM47_14345).
5. Porphobilinogen <=> Hydroxymethylbilane. 4 Porphobilinogen + H2O <=> Hydroxymethylbilane + 4 Ammonia (R00084, EC 2.5.1.61). Catalysed by hydroxymethylbilane synthase: hemC (GYM47_17175).
6. Hydroxymethylbilane <=> Uroporphyrinogen III. Hydroxymethylbilane <=> Uroporphyrinogen III + H2O (R03165, EC 4.2.1.75). Catalysed by uroporphyrinogen-III synthase: GYM47_17180.
7. Uroporphyrinogen III <=> Coproporphyrinogen III. Uroporphyrinogen III <=> Coproporphyrinogen III + 4 CO2 (R03197, EC 4.1.1.37). Catalysed by uroporphyrinogen decarboxylase: hemE (GYM47_16685).
8. Coproporphyrinogen III <=> Protoporphyrinogen IX. Coproporphyrinogen III + Oxygen <=> Protoporphyrinogen IX + 2 CO2 + 2 H2O (R03220, EC 1.3.3.3). Catalysed by coproporphyrinogen III oxidase: hemF (GYM47_03130). Alternatively: Coproporphyrinogen III + 2 S-Adenosyl-L-methionine <=> Protoporphyrinogen IX + 2 CO2 + 2 L-Methionine + 2 5'-Deoxyadenosine (R06895, EC 1.3.98.3). Catalysed by oxygen-independent coproporphyrinogen III oxidase: hemN (GYM47_14060).
9. Protoporphyrinogen IX => Protoporphyrin. Protoporphyrinogen IX + 3 Acceptor <=> Protoporphyrin + 3 Reduced acceptor (R12605, EC 1.3.99.-). Catalysed by protoporphyrinogen IX oxidase: GYM47_06765, hemJ (GYM47_18115).
10. Protoporphyrin <=> Heme. Protoporphyrin + Fe2+ <=> Heme + 2 H+ (R00310, EC 4.98.1.1). Catalysed by protoporphyrin/coproporphyrin ferrochelatase: GYM47_11995.

Riboflavin biosynthesis, plants and bacteria, GTP => riboflavin/FMN/FAD (module M00125, complete in this genome)
1. GTP <=> 2,5-Diamino-6-(5-phospho-D-ribosylamino)pyrimidin-4(3H)-one. GTP + 4 H2O <=> Formate + 2,5-Diamino-6-(5-phospho-D-ribosylamino)pyrimidin-4(3H)-one + 2 Orthophosphate (R00425, EC 3.5.4.25). Catalysed by GTP cyclohydrolase II: ribA (GYM47_04705), ribA (GYM47_16680); 3,4-dihydroxy 2-butanone 4-phosphate synthase / GTP cyclohydrolase II: ribB (GYM47_11680).
2. 2,5-Diamino-6-(5-phospho-D-ribosylamino)pyrimidin-4(3H)-one <=> 5-Amino-6-(5'-phosphoribosylamino)uracil. 2,5-Diamino-6-(5-phospho-D-ribosylamino)pyrimidin-4(3H)-one + H2O <=> 5-Amino-6-(5'-phosphoribosylamino)uracil + Ammonia (R03459, EC 3.5.4.26). Catalysed by diaminohydroxyphosphoribosylaminopyrimidine deaminase / 5-amino-6-(5-phosphoribosylamino)uracil reductase: GYM47_04700, ribD (GYM47_11685).
3. 5-Amino-6-(5'-phosphoribosylamino)uracil <=> 5-Amino-6-(5'-phospho-D-ribitylamino)uracil. 5-Amino-6-(5'-phospho-D-ribitylamino)uracil + NADP+ <=> 5-Amino-6-(5'-phosphoribosylamino)uracil + NADPH + H+ (R03458, EC 1.1.1.193). Catalysed by diaminohydroxyphosphoribosylaminopyrimidine deaminase / 5-amino-6-(5-phosphoribosylamino)uracil reductase: GYM47_04700, ribD.
4. 5-Amino-6-(5'-phospho-D-ribitylamino)uracil <=> 5-Amino-6-(1-D-ribitylamino)uracil. 5-Amino-6-(5'-phospho-D-ribitylamino)uracil + H2O <=> 5-Amino-6-(1-D-ribitylamino)uracil + Orthophosphate (R07280, EC 3.1.3.104). Catalysed by FMN hydrolase / 5-amino-6-(5-phospho-D-ribitylamino)uracil phosphatase: GYM47_17135.
5. New starting compound: D-Ribulose 5-phosphate <=> L-3,4-Dihydroxybutan-2-one 4-phosphate. D-Ribulose 5-phosphate <=> L-3,4-Dihydroxybutan-2-one 4-phosphate + Formate (R07281, EC 4.1.99.12). Catalysed by 3,4-dihydroxy 2-butanone 4-phosphate synthase / GTP cyclohydrolase II: ribB.
6. 5-Amino-6-(1-D-ribitylamino)uracil + L-3,4-Dihydroxybutan-2-one 4-phosphate <=> 6,7-Dimethyl-8-(D-ribityl)lumazine. 5-Amino-6-(1-D-ribitylamino)uracil + L-3,4-Dihydroxybutan-2-one 4-phosphate <=> 6,7-Dimethyl-8-(D-ribityl)lumazine + 2 H2O + Orthophosphate (R04457, EC 2.5.1.78). Catalysed by 6,7-dimethyl-8-ribityllumazine synthase: ribE (GYM47_11675).
7. 6,7-Dimethyl-8-(D-ribityl)lumazine <=> Riboflavin. 2 6,7-Dimethyl-8-(D-ribityl)lumazine <=> Riboflavin + 5-Amino-6-(1-D-ribitylamino)uracil (R00066, EC 2.5.1.9). Catalysed by riboflavin synthase: GYM47_07775.
8. Riboflavin <=> FMN. ATP + Riboflavin <=> ADP + FMN (R00549, EC 2.7.1.26). Catalysed by riboflavin kinase / FMN adenylyltransferase: ribF (GYM47_15040).
9. FMN <=> FAD. ATP + FMN <=> Diphosphate + FAD (R00161, EC 2.7.7.2). Catalysed by riboflavin kinase / FMN adenylyltransferase: ribF.

Histidine biosynthesis, PRPP => histidine (module M00026, complete in this genome)
1. 5-Phospho-alpha-D-ribose 1-diphosphate <=> 1-(5-Phospho-D-ribosyl)-ATP. 1-(5-Phospho-D-ribosyl)-ATP + Diphosphate <=> ATP + 5-Phospho-alpha-D-ribose 1-diphosphate (R01071, EC 2.4.2.17). Catalysed by ATP phosphoribosyltransferase: GYM47_10680; ATP phosphoribosyltransferase regulatory subunit: GYM47_10895.
2. 1-(5-Phospho-D-ribosyl)-ATP <=> Phosphoribosyl-AMP. 1-(5-Phospho-D-ribosyl)-ATP + H2O <=> Phosphoribosyl-AMP + Diphosphate (R04035, EC 3.6.1.31). Catalysed by phosphoribosyl-ATP pyrophosphohydrolase: GYM47_14320.
3. Phosphoribosyl-AMP <=> 5-(5-Phospho-D-ribosylaminoformimino)-1-(5-phosphoribosyl)-imidazole-4-carboxamide. Phosphoribosyl-AMP + H2O <=> 5-(5-Phospho-D-ribosylaminoformimino)-1-(5-phosphoribosyl)-imidazole-4-carboxamide (R04037, EC 3.5.4.19). Catalysed by phosphoribosyl-AMP cyclohydrolase: hisI (GYM47_08655).
4. 5-(5-Phospho-D-ribosylaminoformimino)-1-(5-phosphoribosyl)-imidazole-4-carboxamide <=> N-(5'-Phospho-D-1'-ribulosylformimino)-5-amino-1-(5''-phospho-D-ribosyl)-4-imidazolecarboxamide (R04640, EC 5.3.1.16). Catalysed by phosphoribosylformimino-5-aminoimidazole carboxamide ribotide isomerase: hisA (GYM47_14695).
5. N-(5'-Phospho-D-1'-ribulosylformimino)-5-amino-1-(5''-phospho-D-ribosyl)-4-imidazolecarboxamide <=> D-erythro-1-(Imidazol-4-yl)glycerol 3-phosphate. N-(5'-Phospho-D-1'-ribulosylformimino)-5-amino-1-(5''-phospho-D-ribosyl)-4-imidazolecarboxamide + L-Glutamine <=> D-erythro-1-(Imidazol-4-yl)glycerol 3-phosphate + 1-(5'-Phosphoribosyl)-5-amino-4-imidazolecarboxamide + L-Glutamate (R04558, EC 4.3.2.10). Catalysed by imidazole glycerol-phosphate synthase subunit HisF: hisF (GYM47_14700); imidazole glycerol-phosphate synthase subunit HisH: hisH (GYM47_14690).
6. D-erythro-1-(Imidazol-4-yl)glycerol 3-phosphate <=> 3-(Imidazol-4-yl)-2-oxopropyl phosphate. D-erythro-1-(Imidazol-4-yl)glycerol 3-phosphate <=> 3-(Imidazol-4-yl)-2-oxopropyl phosphate + H2O (R03457, EC 4.2.1.19). Catalysed by imidazoleglycerol-phosphate dehydratase: hisB (GYM47_14685).
7. 3-(Imidazol-4-yl)-2-oxopropyl phosphate <=> L-Histidinol phosphate. L-Histidinol phosphate + 2-Oxoglutarate <=> 3-(Imidazol-4-yl)-2-oxopropyl phosphate + L-Glutamate (R03243, EC 2.6.1.9). Catalysed by histidinol-phosphate aminotransferase: GYM47_03320, GYM47_14740.
8. L-Histidinol phosphate <=> L-Histidinol. Reaction R03013. No gene is listed for this step.
9. L-Histidinol <=> L-Histidinal. L-Histidinol + NAD+ <=> L-Histidinal + NADH + H+ (R03012, EC 1.1.1.23). Catalysed by histidinol dehydrogenase: hisD (GYM47_10675).
10. L-Histidinal <=> L-Histidine. L-Histidinal + H2O + NAD+ <=> L-Histidine + NADH + H+ (R01163, EC 1.1.1.23). Catalysed by histidinol dehydrogenase: hisD.

Ubiquinone biosynthesis, prokaryotes, chorismate (+ polyprenyl-PP) => ubiquinol (module M00117, complete in this genome)
1. Chorismate <=> 4-Hydroxybenzoate. 4-Hydroxybenzoate + Pyruvate <=> Chorismate (R01302, EC 4.1.3.40). Catalysed by chorismate lyase: GYM47_17420.
2. 4-Hydroxybenzoate + all-trans-Polyprenyl diphosphate <=> 4-Hydroxy-3-polyprenylbenzoate. all-trans-Polyprenyl diphosphate + 4-Hydroxybenzoate <=> 4-Hydroxy-3-polyprenylbenzoate + Diphosphate (R05000, EC 2.5.1.39). Catalysed by 4-hydroxybenzoate polyprenyltransferase: ubiA (GYM47_17415).
3. 4-Hydroxy-3-polyprenylbenzoate <=> 2-Polyprenylphenol. 2-Polyprenylphenol + CO2 <=> 4-Hydroxy-3-polyprenylbenzoate (R04985, EC 4.1.1.98). Catalysed by 4-hydroxy-3-polyprenylbenzoate decarboxylase: ubiD (GYM47_02780); flavin prenyltransferase: GYM47_07300.
4. 2-Polyprenylphenol <=> 2-Polyprenyl-6-hydroxyphenol. 2-Polyprenylphenol + NADPH + H+ + Oxygen <=> 2-Polyprenyl-6-hydroxyphenol + NADP+ + H2O (R08768, EC 1.14.13.240). Catalysed by 2-polyprenylphenol 6-hydroxylase: GYM47_00170.
5. 2-Polyprenyl-6-hydroxyphenol <=> 2-Polyprenyl-6-methoxyphenol. 2-Polyprenyl-6-hydroxyphenol + S-Adenosyl-L-methionine <=> 2-Polyprenyl-6-methoxyphenol + S-Adenosyl-L-homocysteine (R08769, EC 2.1.1.222). Catalysed by 2-polyprenyl-6-hydroxyphenyl methylase / 3-demethylubiquinone-9 3-methyltransferase: ubiG (GYM47_08740).
6. 2-Polyprenyl-6-methoxyphenol <=> 2-Methoxy-6-all-trans-polyprenyl-1,4-benzoquinol. 2-Polyprenyl-6-methoxyphenol + Oxygen <=> 2-Methoxy-6-all-trans-polyprenyl-1,4-benzoquinol + H2O (R12658, EC 1.14.13.-). Catalysed by 2-octaprenyl-6-methoxyphenol hydroxylase: ubiH (GYM47_00165).
7. 2-Methoxy-6-all-trans-polyprenyl-1,4-benzoquinol <=> 5-Methoxy-2-methyl-3-(all-trans-polyprenyl)benzene-1,4-diol. S-Adenosyl-L-methionine + 2-Methoxy-6-all-trans-polyprenyl-1,4-benzoquinol <=> S-Adenosyl-L-homocysteine + 5-Methoxy-2-methyl-3-(all-trans-polyprenyl)benzene-1,4-diol (R09737, EC 2.1.1.201). Catalysed by demethylmenaquinone methyltransferase / 2-methoxy-6-polyprenyl-1,4-benzoquinol methylase: ubiE (GYM47_14305).
8. 5-Methoxy-2-methyl-3-(all-trans-polyprenyl)benzene-1,4-diol <=> 3-Demethylubiquinol. 5-Methoxy-2-methyl-3-(all-trans-polyprenyl)benzene-1,4-diol + Reduced acceptor + Oxygen <=> 3-Demethylubiquinol + Acceptor + H2O (R12067, EC 1.14.99.60). Catalysed by 3-demethoxyubiquinol 3-hydroxylase: GYM47_03445.
9. 3-Demethylubiquinol <=> Ubiquinol. S-Adenosyl-L-methionine + 3-Demethylubiquinol <=> S-Adenosyl-L-homocysteine + Ubiquinol (R12657, EC 2.1.1.64). Catalysed by 2-polyprenyl-6-hydroxyphenyl methylase / 3-demethylubiquinone-9 3-methyltransferase: ubiG.

Shikimate pathway, phosphoenolpyruvate + erythrose-4P => chorismate (module M00022, complete in this genome)
1. Phosphoenolpyruvate + D-Erythrose 4-phosphate <=> 2-Dehydro-3-deoxy-D-arabino-heptonate 7-phosphate. Phosphoenolpyruvate + D-Erythrose 4-phosphate + H2O <=> 2-Dehydro-3-deoxy-D-arabino-heptonate 7-phosphate + Orthophosphate (R01826, EC 2.5.1.54). Catalysed by 3-deoxy-7-phosphoheptulonate synthase: GYM47_02790, GYM47_10215.
2. 2-Dehydro-3-deoxy-D-arabino-heptonate 7-phosphate <=> 3-Dehydroquinate. 2-Dehydro-3-deoxy-D-arabino-heptonate 7-phosphate <=> 3-Dehydroquinate + Orthophosphate (R03083, EC 4.2.3.4). Catalysed by 3-dehydroquinate synthase: aroB (GYM47_03610).
3. 3-Dehydroquinate <=> 3-Dehydroshikimate. 3-Dehydroquinate <=> 3-Dehydroshikimate + H2O (R03084, EC 4.2.1.10). Catalysed by 3-dehydroquinate dehydratase II: aroQ (GYM47_17320).
4. 3-Dehydroshikimate <=> Shikimate. Shikimate + NADP+ <=> 3-Dehydroshikimate + NADPH + H+ (R02413, EC 1.1.1.25). Catalysed by shikimate dehydrogenase: aroE (GYM47_03135).
5. Shikimate <=> Shikimate 3-phosphate. ATP + Shikimate <=> ADP + Shikimate 3-phosphate (R02412, EC 2.7.1.71). Catalysed by shikimate kinase: aroK (GYM47_03605).
6. Shikimate 3-phosphate <=> 5-O-(1-Carboxyvinyl)-3-phosphoshikimate. Phosphoenolpyruvate + Shikimate 3-phosphate <=> Orthophosphate + 5-O-(1-Carboxyvinyl)-3-phosphoshikimate (R03460, EC 2.5.1.19). Catalysed by cyclohexadieny/prephenate dehydrogenase / 3-phosphoshikimate 1-carboxyvinyltransferase: GYM47_09110.
7. 5-O-(1-Carboxyvinyl)-3-phosphoshikimate <=> Chorismate. 5-O-(1-Carboxyvinyl)-3-phosphoshikimate <=> Chorismate + Orthophosphate (R01714, EC 4.2.3.5). Catalysed by chorismate synthase: aroC (GYM47_05805).

Tryptophan biosynthesis, chorismate => tryptophan (module M00023, complete in this genome)
1. Chorismate <=> Anthranilate. Chorismate + Ammonia <=> Anthranilate + Pyruvate + H2O (R00985, EC 4.1.3.27). Catalysed by anthranilate synthase component I: GYM47_10100; anthranilate synthase component II: GYM47_06115, GYM47_10105. Alternatively: Chorismate + L-Glutamine <=> Anthranilate + Pyruvate + L-Glutamate (R00986, EC 4.1.3.27). Catalysed by anthranilate synthase component I: GYM47_10100; anthranilate synthase component II: GYM47_06115, GYM47_10105.
2. Anthranilate <=> N-(5-Phospho-D-ribosyl)anthranilate. N-(5-Phospho-D-ribosyl)anthranilate + Diphosphate <=> Anthranilate + 5-Phospho-alpha-D-ribose 1-diphosphate (R01073, EC 2.4.2.18). Catalysed by anthranilate phosphoribosyltransferase: trpD (GYM47_06120).
3. N-(5-Phospho-D-ribosyl)anthranilate <=> 1-(2-Carboxyphenylamino)-1-deoxy-D-ribulose 5-phosphate (R03509, EC 5.3.1.24). Catalysed by phosphoribosylanthranilate isomerase: GYM47_07605.
4. 1-(2-Carboxyphenylamino)-1-deoxy-D-ribulose 5-phosphate <=> Indoleglycerol phosphate. 1-(2-Carboxyphenylamino)-1-deoxy-D-ribulose 5-phosphate <=> Indoleglycerol phosphate + CO2 + H2O (R03508, EC 4.1.1.48). Catalysed by indole-3-glycerol phosphate synthase: trpC (GYM47_06125).
5. Indoleglycerol phosphate <=> L-Tryptophan. L-Serine + Indoleglycerol phosphate <=> L-Tryptophan + D-Glyceraldehyde 3-phosphate + H2O (R02722, EC 4.2.1.20). Catalysed by tryptophan synthase alpha chain: GYM47_07615, GYM47_12400; tryptophan synthase beta chain: trpB (GYM47_07610), trpB (GYM47_12405).

Glyoxylate cycle (module M00012, complete in this genome)
1. Acetyl-CoA + Oxaloacetate <=> Citrate. Citrate + CoA <=> Acetyl-CoA + H2O + Oxaloacetate (R00351, EC 2.3.3.1, 2.3.3.5). Catalysed by citrate synthase: gltA (GYM47_05095); 2-methylcitrate synthase: prpC (GYM47_06190).
2. Citrate <=> cis-Aconitate. Citrate <=> cis-Aconitate + H2O (R01325, EC 4.2.1.3). Catalysed by aconitate hydratase: acnA (GYM47_14850), GYM47_16455; aconitate hydratase 2 / 2-methylisocitrate dehydratase: acnB (GYM47_07890).
3. cis-Aconitate <=> Isocitrate. Isocitrate <=> cis-Aconitate + H2O (R01900, EC 4.2.1.3). Catalysed by aconitate hydratase: acnA, GYM47_16455; aconitate hydratase 2 / 2-methylisocitrate dehydratase: acnB.
4. Isocitrate <=> Glyoxylate. Isocitrate <=> Succinate + Glyoxylate (R00479, EC 4.1.3.1). Catalysed by isocitrate/methylisocitrate lyase: GYM47_05280.
5. Acetyl-CoA + Glyoxylate <=> (S)-Malate. (S)-Malate + CoA <=> Acetyl-CoA + H2O + Glyoxylate (R00472, EC 2.3.3.9). Catalysed by malate synthase: GYM47_16955.
6. (S)-Malate <=> Oxaloacetate. (S)-Malate + NAD+ <=> Oxaloacetate + NADH + H+ (R00342, EC 1.1.1.37). Catalysed by malate dehydrogenase: GYM47_11565.

Threonine biosynthesis, aspartate => homoserine => threonine (module M00018, complete in this genome)
1. L-Aspartate <=> 4-Phospho-L-aspartate. ATP + L-Aspartate <=> ADP + 4-Phospho-L-aspartate (R00480, EC 2.7.2.4). Catalysed by aspartate kinase: GYM47_03670.
2. 4-Phospho-L-aspartate <=> L-Aspartate 4-semialdehyde. L-Aspartate 4-semialdehyde + Orthophosphate + NADP+ <=> 4-Phospho-L-aspartate + NADPH + H+ (R02291, EC 1.2.1.11). Catalysed by aspartate-semialdehyde dehydrogenase: asd (GYM47_07590).
3. L-Aspartate 4-semialdehyde <=> L-Homoserine. L-Homoserine + NAD+ <=> L-Aspartate 4-semialdehyde + NADH + H+ (R01773, EC 1.1.1.3). Catalysed by homoserine dehydrogenase: GYM47_02475. Alternatively: L-Homoserine + NADP+ <=> L-Aspartate 4-semialdehyde + NADPH + H+ (R01775, EC 1.1.1.3). Catalysed by homoserine dehydrogenase: GYM47_02475.
4. L-Homoserine <=> O-Phospho-L-homoserine. ATP + L-Homoserine <=> ADP + O-Phospho-L-homoserine (R01771, EC 2.7.1.39). Catalysed by homoserine kinase type II: GYM47_14580.
5. O-Phospho-L-homoserine <=> L-Threonine. O-Phospho-L-homoserine + H2O <=> L-Threonine + Orthophosphate (R01466, EC 4.2.3.1). Catalysed by threonine synthase: GYM47_02480.

Pantothenate biosynthesis, valine/L-aspartate => pantothenate (module M00119, complete in this genome)
1. L-Valine <=> 3-Methyl-2-oxobutanoic acid. Reaction R01214 (GYM47_02895, GYM47_03315), as in step 5 of module M00019.
2. 3-Methyl-2-oxobutanoic acid <=> 2-Dehydropantoate. 5,10-Methylenetetrahydrofolate + 3-Methyl-2-oxobutanoic acid + H2O <=> Tetrahydrofolate + 2-Dehydropantoate (R01226, EC 2.1.2.11). Catalysed by 3-methyl-2-oxobutanoate hydroxymethyltransferase: panB (GYM47_01810).
3. 2-Dehydropantoate <=> (R)-Pantoate. (R)-Pantoate + NADP+ <=> 2-Dehydropantoate + NADPH + H+ (R02472, EC 1.1.1.169). Catalysed by 2-dehydropantoate 2-reductase: GYM47_09995.
4. New starting compound: L-Aspartate <=> beta-Alanine. L-Aspartate <=> beta-Alanine + CO2 (R00489, EC 4.1.1.11). Catalysed by aspartate 1-decarboxylase: GYM47_01800.
5. (R)-Pantoate + beta-Alanine <=> Pantothenate. ATP + (R)-Pantoate + beta-Alanine <=> AMP + Diphosphate + Pantothenate (R02473, EC 6.3.2.1). Catalysed by pantoate--beta-alanine ligase: GYM47_01805.

Leucine biosynthesis, 2-oxoisovalerate => 2-oxoisocaproate (module M00432, complete in this genome)
1. 3-Methyl-2-oxobutanoic acid + Acetyl-CoA <=> alpha-Isopropylmalate. alpha-Isopropylmalate + CoA <=> Acetyl-CoA + 3-Methyl-2-oxobutanoic acid + H2O (R01213, EC 2.3.3.13). Catalysed by 2-isopropylmalate synthase: leuA (GYM47_11040), GYM47_13440.
2. alpha-Isopropylmalate <=> (2R,3S)-3-Isopropylmalate. alpha-Isopropylmalate <=> 2-Isopropylmaleate + H2O (R03968, EC 4.2.1.33). Catalysed by 3-isopropylmalate/(R)-2-methylmalate dehydratase large subunit: leuC (GYM47_07575); 3-isopropylmalate/(R)-2-methylmalate dehydratase small subunit: leuD (GYM47_07580). Then: (2R,3S)-3-Isopropylmalate <=> 2-Isopropylmaleate + H2O (R04001, EC 4.2.1.33). Catalysed by 3-isopropylmalate/(R)-2-methylmalate dehydratase large subunit: leuC; 3-isopropylmalate/(R)-2-methylmalate dehydratase small subunit: leuD.
3. (2R,3S)-3-Isopropylmalate => 4-Methyl-2-oxopentanoate. (2R,3S)-3-Isopropylmalate + NAD+ <=> (2S)-2-Isopropyl-3-oxosuccinate + NADH + H+ (R04426, EC 1.1.1.85). Catalysed by 3-isopropylmalate dehydrogenase: leuB (GYM47_07585). Then: 4-Methyl-2-oxopentanoate + CO2 <=> (2S)-2-Isopropyl-3-oxosuccinate (R01652). Non-enzymatic.

Photorespiration (module M00532, partly present)
1. D-Ribulose 1,5-bisphosphate <=> 2-Phosphoglycolate + 3-Phospho-D-glycerate. Reaction R03140. No gene is listed for this step.
2. 2-Phosphoglycolate <=> Glycolate. 2-Phosphoglycolate + H2O <=> Glycolate + Orthophosphate (R01334, EC 3.1.3.18). Catalysed by phosphoglycolate phosphatase: GYM47_01595, GYM47_06095, GYM47_10420.
3. Glycolate + Oxygen <=> Glyoxylate + Hydrogen peroxide (R00475, EC 1.1.3.15). Catalysed by glycolate dehydrogenase FAD-linked subunit: glcD (GYM47_13965); glycolate dehydrogenase FAD-binding subunit: glcE (GYM47_13970); glycolate dehydrogenase iron-sulfur subunit: glcF (GYM47_13975).
4. Hydrogen peroxide <=> Oxygen. 2 Hydrogen peroxide <=> Oxygen + 2 H2O (R00009, EC 1.11.1.6). Catalysed by catalase: GYM47_05045.
5. From the product of step 3: Glyoxylate + L-Glutamate <=> 2-Oxoglutarate + Glycine. Glycine + 2-Oxoglutarate <=> Glyoxylate + L-Glutamate (R00372, EC 2.6.1.44). Catalysed by alanine-glyoxylate transaminase / serine-glyoxylate transaminase / serine-pyruvate transaminase: GYM47_13920.
  Alternative to step 5: Glyoxylate => Glycine. L-Alanine + Glyoxylate <=> Pyruvate + Glycine (R00369, EC 2.6.1.44). Catalysed by alanine-glyoxylate transaminase / serine-glyoxylate transaminase / serine-pyruvate transaminase: GYM47_13920.
6. Glycine <=> L-Serine. 5,10-Methylenetetrahydrofolate + Glycine + H2O <=> Tetrahydrofolate + L-Serine (R00945, EC 2.1.2.1). Catalysed by glycine hydroxymethyltransferase: GYM47_05730, GYM47_11755.
7. L-Serine + Glyoxylate <=> Hydroxypyruvate + Glycine (R00588, EC 2.6.1.45). Catalysed by alanine-glyoxylate transaminase / serine-glyoxylate transaminase / serine-pyruvate transaminase: GYM47_13920.
8. Hydroxypyruvate <=> D-Glycerate. D-Glycerate + NAD+ <=> Hydroxypyruvate + NADH + H+ (R01388, EC 1.1.1.29, 1.1.1.81). Catalysed by glycerate dehydrogenase: GYM47_08815; glyoxylate/hydroxypyruvate reductase: GYM47_13620. Alternatively: D-Glycerate + NADP+ <=> Hydroxypyruvate + NADPH + H+ (R01392, EC 1.1.1.79, 1.1.1.81). Catalysed by glyoxylate/hydroxypyruvate reductase: GYM47_13620.
9. D-Glycerate <=> 3-Phospho-D-glycerate. Reaction R01514. No gene is listed for this step.
10. From the product of step 7: Glycine <=> Ammonia. Glycine + Tetrahydrofolate + NAD+ <=> 5,10-Methylenetetrahydrofolate + Ammonia + CO2 + NADH + H+ (R01221, EC 1.4.1.27). Catalysed by glycine cleavage system P protein (glycine dehydrogenase): gcvP (GYM47_09010); dihydrolipoyl dehydrogenase: lpdA (GYM47_05130); glycine cleavage system T protein (aminomethyltransferase): gcvT (GYM47_08995); glycine cleavage system H protein: gcvH (GYM47_09005).

Menaquinone biosynthesis, chorismate (+ polyprenyl-PP) => menaquinol (module M00116, partly present)
1. Chorismate <=> Isochorismate (R01717, EC 5.4.4.2). Catalysed by menaquinone-specific isochorismate synthase: GYM47_15765.
2. Isochorismate <=> 2-Succinyl-5-enolpyruvyl-6-hydroxy-3-cyclohexene-1-carboxylate. Isochorismate + 2-Oxoglutarate <=> 2-Succinyl-5-enolpyruvyl-6-hydroxy-3-cyclohexene-1-carboxylate + CO2 (R08165, EC 2.2.1.9). Catalysed by 2-succinyl-5-enolpyruvyl-6-hydroxy-3-cyclohexene-1-carboxylate synthase: GYM47_15760.
3. 2-Succinyl-5-enolpyruvyl-6-hydroxy-3-cyclohexene-1-carboxylate <=> (1R,6R)-6-Hydroxy-2-succinylcyclohexa-2,4-diene-1-carboxylate. 2-Succinyl-5-enolpyruvyl-6-hydroxy-3-cyclohexene-1-carboxylate <=> (1R,6R)-6-Hydroxy-2-succinylcyclohexa-2,4-diene-1-carboxylate + Pyruvate (R08166, EC 4.2.99.20). Catalysed by 2-succinyl-6-hydroxy-2,4-cyclohexadiene-1-carboxylate synthase: menH (GYM47_15755).
4. (1R,6R)-6-Hydroxy-2-succinylcyclohexa-2,4-diene-1-carboxylate <=> 2-Succinylbenzoate. 2-Succinylbenzoate + H2O <=> (1R,6R)-6-Hydroxy-2-succinylcyclohexa-2,4-diene-1-carboxylate (R04031, EC 4.2.1.113). Catalysed by o-succinylbenzoate synthase: menC (GYM47_15720).
5. 2-Succinylbenzoate <=> 2-Succinylbenzoyl-CoA. ATP + 2-Succinylbenzoate + CoA <=> AMP + Diphosphate + 2-Succinylbenzoyl-CoA (R04030, EC 6.2.1.26). Catalysed by o-succinylbenzoate---CoA ligase: GYM47_15715.
6. 2-Succinylbenzoyl-CoA <=> 1,4-Dihydroxy-2-naphthoyl-CoA. 2-Succinylbenzoyl-CoA <=> 1,4-Dihydroxy-2-naphthoyl-CoA + H2O (R07263, EC 4.1.3.36). Catalysed by naphthoate synthase: menB (GYM47_15725).
7. 1,4-Dihydroxy-2-naphthoyl-CoA <=> 1,4-Dihydroxy-2-naphthoate. Reaction R07262. No gene is listed for this step.
